# Fatty acid metabolism - Arcobacter roscoffensis
KEGG pathway aros01212
Organism: Arcobacter roscoffensis (Prokaryotes > Bacteria > Campylobacterota > Arcobacter)
Genes are placed on KEGG's reference pathway by orthology. The organism may not use every step.
Class: Pathway map

Fatty acid biosynthesis, elongation (module M00083, complete in this genome)
1. Acetyl-[acyl-carrier protein] + Malonyl-[acyl-carrier protein] => Acetoacetyl-[acp]. Acetyl-[acyl-carrier protein] + Malonyl-[acyl-carrier protein] <=> Acetoacetyl-[acp] + CO2 + Acyl-carrier protein (R04355, EC 2.3.1.179). Catalysed by 3-oxoacyl-[acyl-carrier-protein] synthase II: NJU99_01980.
2. Acetoacetyl-[acp] => (3R)-3-Hydroxybutanoyl-[acyl-carrier protein]. (3R)-3-Hydroxybutanoyl-[acyl-carrier protein] + NADP+ <=> Acetoacetyl-[acp] + NADPH + H+ (R04533, EC 1.1.1.100). Catalysed by 3-oxoacyl-[acyl-carrier protein] reductase: fabG (NJU99_01990), NJU99_03805.
3. (3R)-3-Hydroxybutanoyl-[acyl-carrier protein] => But-2-enoyl-[acyl-carrier protein]. (3R)-3-Hydroxybutanoyl-[acyl-carrier protein] <=> But-2-enoyl-[acyl-carrier protein] + H2O (R04428, EC 4.2.1.59). Catalysed by 3-hydroxyacyl-[acyl-carrier-protein] dehydratase: fabZ (NJU99_14410).
4. But-2-enoyl-[acyl-carrier protein] => Butyryl-[acp]. Butyryl-[acp] + NAD+ <=> But-2-enoyl-[acyl-carrier protein] + NADH + H+ (R04429, EC 1.3.1.9). Catalysed by enoyl-[acyl-carrier protein] reductase I: fabI (NJU99_01515). Alternatively: Butyryl-[acp] + NADP+ <=> But-2-enoyl-[acyl-carrier protein] + NADPH + H+ (R04430, EC 1.3.1.10). Catalysed by enoyl-[acyl-carrier protein] reductase I: fabI.
5. Butyryl-[acp] + Malonyl-[acyl-carrier protein] => 3-Oxohexanoyl-[acp]. Butyryl-[acp] + Malonyl-[acyl-carrier protein] <=> 3-Oxohexanoyl-[acp] + CO2 + Acyl-carrier protein (R04952, EC 2.3.1.179). Catalysed by 3-oxoacyl-[acyl-carrier-protein] synthase II: NJU99_01980.
6. 3-Oxohexanoyl-[acp] => (3R)-3-Hydroxyhexanoyl-[acyl-carrier protein]. (3R)-3-Hydroxyhexanoyl-[acyl-carrier protein] + NADP+ <=> 3-Oxohexanoyl-[acp] + NADPH + H+ (R04953, EC 1.1.1.100). Catalysed by 3-oxoacyl-[acyl-carrier protein] reductase: fabG, NJU99_03805.
7. (3R)-3-Hydroxyhexanoyl-[acyl-carrier protein] => trans-Hex-2-enoyl-[acp]. (3R)-3-Hydroxyhexanoyl-[acyl-carrier protein] <=> trans-Hex-2-enoyl-[acp] + H2O (R04954, EC 4.2.1.59). Catalysed by 3-hydroxyacyl-[acyl-carrier-protein] dehydratase: fabZ.
8. trans-Hex-2-enoyl-[acp] => Hexanoyl-[acp]. Hexanoyl-[acp] + NAD+ <=> trans-Hex-2-enoyl-[acp] + NADH + H+ (R04955, EC 1.3.1.9). Catalysed by enoyl-[acyl-carrier protein] reductase I: fabI. Alternatively: Hexanoyl-[acp] + NADP+ <=> trans-Hex-2-enoyl-[acp] + NADPH + H+ (R04956, EC 1.3.1.10). Catalysed by enoyl-[acyl-carrier protein] reductase I: fabI.
9. Hexanoyl-[acp] + Malonyl-[acyl-carrier protein] => 3-Oxooctanoyl-[acp]. Hexanoyl-[acp] + Malonyl-[acyl-carrier protein] <=> 3-Oxooctanoyl-[acp] + CO2 + Acyl-carrier protein (R04957, EC 2.3.1.179). Catalysed by 3-oxoacyl-[acyl-carrier-protein] synthase II: NJU99_01980.
10. 3-Oxooctanoyl-[acp] => (3R)-3-Hydroxyoctanoyl-[acyl-carrier protein]. (3R)-3-Hydroxyoctanoyl-[acyl-carrier protein] + NADP+ <=> 3-Oxooctanoyl-[acp] + NADPH + H+ (R04536, EC 1.1.1.100). Catalysed by 3-oxoacyl-[acyl-carrier protein] reductase: fabG, NJU99_03805.
11. (3R)-3-Hydroxyoctanoyl-[acyl-carrier protein] => trans-Oct-2-enoyl-[acp]. (3R)-3-Hydroxyoctanoyl-[acyl-carrier protein] <=> trans-Oct-2-enoyl-[acp] + H2O (R04537, EC 4.2.1.59). Catalysed by 3-hydroxyacyl-[acyl-carrier-protein] dehydratase: fabZ.
12. trans-Oct-2-enoyl-[acp] => Octanoyl-[acp]. Octanoyl-[acp] + NAD+ <=> trans-Oct-2-enoyl-[acp] + NADH + H+ (R04958, EC 1.3.1.9). Catalysed by enoyl-[acyl-carrier protein] reductase I: fabI. Alternatively: Octanoyl-[acp] + NADP+ <=> trans-Oct-2-enoyl-[acp] + NADPH + H+ (R04959, EC 1.3.1.10). Catalysed by enoyl-[acyl-carrier protein] reductase I: fabI.
13. Octanoyl-[acp] + Malonyl-[acyl-carrier protein] => 3-Oxodecanoyl-[acp]. Octanoyl-[acp] + Malonyl-[acyl-carrier protein] <=> 3-Oxodecanoyl-[acp] + CO2 + Acyl-carrier protein (R04960, EC 2.3.1.179). Catalysed by 3-oxoacyl-[acyl-carrier-protein] synthase II: NJU99_01980.
14. 3-Oxodecanoyl-[acp] => (3R)-3-Hydroxydecanoyl-[acyl-carrier protein]. (3R)-3-Hydroxydecanoyl-[acyl-carrier protein] + NADP+ <=> 3-Oxodecanoyl-[acp] + NADPH (R04534, EC 1.1.1.100). Catalysed by 3-oxoacyl-[acyl-carrier protein] reductase: fabG, NJU99_03805.
15. (3R)-3-Hydroxydecanoyl-[acyl-carrier protein] => trans-Dec-2-enoyl-[acp]. (3R)-3-Hydroxydecanoyl-[acyl-carrier protein] <=> trans-Dec-2-enoyl-[acp] + H2O (R04535, EC 4.2.1.59). Catalysed by 3-hydroxyacyl-[acyl-carrier-protein] dehydratase: fabZ.
16. trans-Dec-2-enoyl-[acp] => Decanoyl-[acp]. Decanoyl-[acp] + NAD+ <=> trans-Dec-2-enoyl-[acp] + NADH + H+ (R04961, EC 1.3.1.9). Catalysed by enoyl-[acyl-carrier protein] reductase I: fabI. Alternatively: Decanoyl-[acp] + NADP+ <=> trans-Dec-2-enoyl-[acp] + NADPH + H+ (R04962, EC 1.3.1.10). Catalysed by enoyl-[acyl-carrier protein] reductase I: fabI.
17. Decanoyl-[acp] + Malonyl-[acyl-carrier protein] => 3-Oxododecanoyl-[acp]. Decanoyl-[acp] + Malonyl-[acyl-carrier protein] <=> 3-Oxododecanoyl-[acp] + CO2 + Acyl-carrier protein (R04963, EC 2.3.1.179). Catalysed by 3-oxoacyl-[acyl-carrier-protein] synthase II: NJU99_01980.
18. 3-Oxododecanoyl-[acp] => (3R)-3-Hydroxydodecanoyl-[acyl-carrier protein]. (3R)-3-Hydroxydodecanoyl-[acyl-carrier protein] + NADP+ <=> 3-Oxododecanoyl-[acp] + NADPH + H+ (R04964, EC 1.1.1.100). Catalysed by 3-oxoacyl-[acyl-carrier protein] reductase: fabG, NJU99_03805.
19. (3R)-3-Hydroxydodecanoyl-[acyl-carrier protein] => trans-Dodec-2-enoyl-[acp]. (3R)-3-Hydroxydodecanoyl-[acyl-carrier protein] <=> trans-Dodec-2-enoyl-[acp] + H2O (R04965, EC 4.2.1.59). Catalysed by 3-hydroxyacyl-[acyl-carrier-protein] dehydratase: fabZ.
20. trans-Dodec-2-enoyl-[acp] => Dodecanoyl-[acyl-carrier protein]. Dodecanoyl-[acyl-carrier protein] + NAD+ <=> trans-Dodec-2-enoyl-[acp] + NADH + H+ (R04724, EC 1.3.1.9). Catalysed by enoyl-[acyl-carrier protein] reductase I: fabI. Alternatively: Dodecanoyl-[acyl-carrier protein] + NADP+ <=> trans-Dodec-2-enoyl-[acp] + NADPH + H+ (R04725, EC 1.3.1.10). Catalysed by enoyl-[acyl-carrier protein] reductase I: fabI.
21. Dodecanoyl-[acyl-carrier protein] + Malonyl-[acyl-carrier protein] => 3-Oxotetradecanoyl-[acp]. Dodecanoyl-[acyl-carrier protein] + Malonyl-[acyl-carrier protein] <=> 3-Oxotetradecanoyl-[acp] + CO2 + Acyl-carrier protein (R04726, EC 2.3.1.179). Catalysed by 3-oxoacyl-[acyl-carrier-protein] synthase II: NJU99_01980.
22. 3-Oxotetradecanoyl-[acp] => (3R)-3-Hydroxytetradecanoyl-[acyl-carrier protein]. (3R)-3-Hydroxytetradecanoyl-[acyl-carrier protein] + NADP+ <=> 3-Oxotetradecanoyl-[acp] + NADPH + H+ (R04566, EC 1.1.1.100). Catalysed by 3-oxoacyl-[acyl-carrier protein] reductase: fabG, NJU99_03805.
23. (3R)-3-Hydroxytetradecanoyl-[acyl-carrier protein] => trans-Tetradec-2-enoyl-[acp]. (3R)-3-Hydroxytetradecanoyl-[acyl-carrier protein] <=> trans-Tetradec-2-enoyl-[acp] + H2O (R04568, EC 4.2.1.59). Catalysed by 3-hydroxyacyl-[acyl-carrier-protein] dehydratase: fabZ.
24. trans-Tetradec-2-enoyl-[acp] => Tetradecanoyl-[acp]. Tetradecanoyl-[acp] + NAD+ <=> trans-Tetradec-2-enoyl-[acp] + NADH + H+ (R04966, EC 1.3.1.9). Catalysed by enoyl-[acyl-carrier protein] reductase I: fabI. Alternatively: Tetradecanoyl-[acp] + NADP+ <=> trans-Tetradec-2-enoyl-[acp] + NADPH + H+ (R04967, EC 1.3.1.10). Catalysed by enoyl-[acyl-carrier protein] reductase I: fabI.
25. Tetradecanoyl-[acp] + Malonyl-[acyl-carrier protein] => 3-Oxohexadecanoyl-[acp]. Tetradecanoyl-[acp] + Malonyl-[acyl-carrier protein] <=> 3-Oxohexadecanoyl-[acp] + CO2 + Acyl-carrier protein (R04968, EC 2.3.1.179). Catalysed by 3-oxoacyl-[acyl-carrier-protein] synthase II: NJU99_01980.
26. 3-Oxohexadecanoyl-[acp] => (3R)-3-Hydroxypalmitoyl-[acyl-carrier protein]. (3R)-3-Hydroxypalmitoyl-[acyl-carrier protein] + NADP+ <=> 3-Oxohexadecanoyl-[acp] + NADPH + H+ (R04543, EC 1.1.1.100). Catalysed by 3-oxoacyl-[acyl-carrier protein] reductase: fabG, NJU99_03805.
27. (3R)-3-Hydroxypalmitoyl-[acyl-carrier protein] => trans-Hexadec-2-enoyl-[acp]. (3R)-3-Hydroxypalmitoyl-[acyl-carrier protein] <=> trans-Hexadec-2-enoyl-[acp] + H2O (R04544, EC 4.2.1.59). Catalysed by 3-hydroxyacyl-[acyl-carrier-protein] dehydratase: fabZ.
28. trans-Hexadec-2-enoyl-[acp] => Hexadecanoyl-[acp]. Hexadecanoyl-[acp] + NAD+ <=> trans-Hexadec-2-enoyl-[acp] + NADH + H+ (R04969, EC 1.3.1.9). Catalysed by enoyl-[acyl-carrier protein] reductase I: fabI. Alternatively: Hexadecanoyl-[acp] + NADP+ <=> trans-Hexadec-2-enoyl-[acp] + NADPH + H+ (R04970, EC 1.3.1.10). Catalysed by enoyl-[acyl-carrier protein] reductase I: fabI.

beta-Oxidation (module M00087, complete in this genome)
1. Palmitoyl-CoA => trans-Hexadec-2-enoyl-CoA. Palmitoyl-CoA + FAD <=> trans-Hexadec-2-enoyl-CoA + FADH2 (R01279, EC 1.3.99.-). Catalysed by acyl-CoA dehydrogenase: NJU99_06180.
2. trans-Hexadec-2-enoyl-CoA <=> (S)-3-Hydroxyhexadecanoyl-CoA. (S)-3-Hydroxyhexadecanoyl-CoA <=> trans-Hexadec-2-enoyl-CoA + H2O (R04738, EC 4.2.1.17). Catalysed by 3-hydroxyacyl-CoA dehydrogenase / enoyl-CoA hydratase / 3-hydroxybutyryl-CoA epimerase: NJU99_06185.
3. (S)-3-Hydroxyhexadecanoyl-CoA <=> 3-Oxopalmitoyl-CoA. (S)-3-Hydroxyhexadecanoyl-CoA + NAD+ <=> 3-Oxopalmitoyl-CoA + NADH + H+ (R04737, EC 1.1.1.35). Catalysed by 3-hydroxyacyl-CoA dehydrogenase / enoyl-CoA hydratase / 3-hydroxybutyryl-CoA epimerase: NJU99_06185.
4. 3-Oxopalmitoyl-CoA <=> Tetradecanoyl-CoA + Acetyl-CoA. Tetradecanoyl-CoA + Acetyl-CoA <=> CoA + 3-Oxopalmitoyl-CoA (R03991, EC 2.3.1.16). Catalysed by acetyl-CoA acyltransferase: NJU99_06190.
5. Tetradecanoyl-CoA => trans-Tetradec-2-enoyl-CoA. Tetradecanoyl-CoA + FAD <=> trans-Tetradec-2-enoyl-CoA + FADH2 (R03990, EC 1.3.99.-). Catalysed by acyl-CoA dehydrogenase: NJU99_06180.
6. trans-Tetradec-2-enoyl-CoA <=> (S)-3-Hydroxytetradecanoyl-CoA. (S)-3-Hydroxytetradecanoyl-CoA <=> trans-Tetradec-2-enoyl-CoA + H2O (R04740, EC 4.2.1.17). Catalysed by 3-hydroxyacyl-CoA dehydrogenase / enoyl-CoA hydratase / 3-hydroxybutyryl-CoA epimerase: NJU99_06185.
7. (S)-3-Hydroxytetradecanoyl-CoA <=> 3-Oxotetradecanoyl-CoA. (S)-3-Hydroxytetradecanoyl-CoA + NAD+ <=> 3-Oxotetradecanoyl-CoA + NADH (R04739, EC 1.1.1.35). Catalysed by 3-hydroxyacyl-CoA dehydrogenase / enoyl-CoA hydratase / 3-hydroxybutyryl-CoA epimerase: NJU99_06185.
8. 3-Oxotetradecanoyl-CoA <=> Lauroyl-CoA + Acetyl-CoA. Lauroyl-CoA + Acetyl-CoA <=> CoA + 3-Oxotetradecanoyl-CoA (R03858, EC 2.3.1.16). Catalysed by acetyl-CoA acyltransferase: NJU99_06190.
9. Lauroyl-CoA => 2-trans-Dodecenoyl-CoA. Lauroyl-CoA + FAD <=> 2-trans-Dodecenoyl-CoA + FADH2 (R03857, EC 1.3.99.-). Catalysed by acyl-CoA dehydrogenase: NJU99_06180.
10. 2-trans-Dodecenoyl-CoA <=> (S)-3-Hydroxydodecanoyl-CoA. (S)-3-Hydroxydodecanoyl-CoA <=> 2-trans-Dodecenoyl-CoA + H2O (R04170, EC 4.2.1.17). Catalysed by 3-hydroxyacyl-CoA dehydrogenase / enoyl-CoA hydratase / 3-hydroxybutyryl-CoA epimerase: NJU99_06185.
11. (S)-3-Hydroxydodecanoyl-CoA <=> 3-Oxododecanoyl-CoA. (S)-3-Hydroxydodecanoyl-CoA + NAD+ <=> 3-Oxododecanoyl-CoA + NADH + H+ (R04741, EC 1.1.1.35). Catalysed by 3-hydroxyacyl-CoA dehydrogenase / enoyl-CoA hydratase / 3-hydroxybutyryl-CoA epimerase: NJU99_06185.
12. 3-Oxododecanoyl-CoA <=> Decanoyl-CoA + Acetyl-CoA. Decanoyl-CoA + Acetyl-CoA <=> CoA + 3-Oxododecanoyl-CoA (R04742, EC 2.3.1.16). Catalysed by acetyl-CoA acyltransferase: NJU99_06190.
13. Decanoyl-CoA => trans-Dec-2-enoyl-CoA. Decanoyl-CoA + FAD <=> trans-Dec-2-enoyl-CoA + FADH2 (R04754, EC 1.3.99.-). Catalysed by acyl-CoA dehydrogenase: NJU99_06180.
14. trans-Dec-2-enoyl-CoA <=> (S)-Hydroxydecanoyl-CoA. (S)-Hydroxydecanoyl-CoA <=> trans-Dec-2-enoyl-CoA + H2O (R04744, EC 4.2.1.17). Catalysed by 3-hydroxyacyl-CoA dehydrogenase / enoyl-CoA hydratase / 3-hydroxybutyryl-CoA epimerase: NJU99_06185.
15. (S)-Hydroxydecanoyl-CoA <=> 3-Oxodecanoyl-CoA. Reaction R04743. No gene is listed for this step.
16. 3-Oxodecanoyl-CoA <=> Octanoyl-CoA + Acetyl-CoA. Octanoyl-CoA + Acetyl-CoA <=> CoA + 3-Oxodecanoyl-CoA (R03778, EC 2.3.1.16). Catalysed by acetyl-CoA acyltransferase: NJU99_06190.
17. Octanoyl-CoA => trans-Oct-2-enoyl-CoA. Octanoyl-CoA + FAD <=> trans-Oct-2-enoyl-CoA + FADH2 (R03777, EC 1.3.99.-). Catalysed by acyl-CoA dehydrogenase: NJU99_06180.
18. trans-Oct-2-enoyl-CoA <=> (S)-3-Hydroxyoctanoyl-CoA. (S)-3-Hydroxyoctanoyl-CoA <=> trans-Oct-2-enoyl-CoA + H2O (R04746, EC 4.2.1.17). Catalysed by 3-hydroxyacyl-CoA dehydrogenase / enoyl-CoA hydratase / 3-hydroxybutyryl-CoA epimerase: NJU99_06185.
19. (S)-3-Hydroxyoctanoyl-CoA <=> 3-Oxooctanoyl-CoA. (S)-3-Hydroxyoctanoyl-CoA + NAD+ <=> 3-Oxooctanoyl-CoA + NADH + H+ (R04745, EC 1.1.1.35). Catalysed by 3-hydroxyacyl-CoA dehydrogenase / enoyl-CoA hydratase / 3-hydroxybutyryl-CoA epimerase: NJU99_06185.
20. 3-Oxooctanoyl-CoA <=> Hexanoyl-CoA + Acetyl-CoA. Hexanoyl-CoA + Acetyl-CoA <=> CoA + 3-Oxooctanoyl-CoA (R04747, EC 2.3.1.16). Catalysed by acetyl-CoA acyltransferase: NJU99_06190.
21. Hexanoyl-CoA => trans-Hex-2-enoyl-CoA. Hexanoyl-CoA + FAD <=> trans-Hex-2-enoyl-CoA + FADH2 (R04751, EC 1.3.8.1, 1.3.99.-). Catalysed by butyryl-CoA dehydrogenase: NJU99_00305; acyl-CoA dehydrogenase: NJU99_06180.
22. trans-Hex-2-enoyl-CoA <=> (S)-Hydroxyhexanoyl-CoA. (S)-Hydroxyhexanoyl-CoA <=> trans-Hex-2-enoyl-CoA + H2O (R04749, EC 4.2.1.17). Catalysed by 3-hydroxyacyl-CoA dehydrogenase / enoyl-CoA hydratase / 3-hydroxybutyryl-CoA epimerase: NJU99_06185.
23. (S)-Hydroxyhexanoyl-CoA <=> 3-Oxohexanoyl-CoA. (S)-Hydroxyhexanoyl-CoA + NAD+ <=> 3-Oxohexanoyl-CoA + NADH + H+ (R04748, EC 1.1.1.35). Catalysed by 3-hydroxyacyl-CoA dehydrogenase / enoyl-CoA hydratase / 3-hydroxybutyryl-CoA epimerase: NJU99_06185.
24. 3-Oxohexanoyl-CoA <=> Butanoyl-CoA + Acetyl-CoA. Acetyl-CoA + Butanoyl-CoA <=> CoA + 3-Oxohexanoyl-CoA (R01177, EC 2.3.1.16, 2.3.1.9). Catalysed by acetyl-CoA C-acetyltransferase: NJU99_00355, NJU99_06190.
25. Butanoyl-CoA <=> Crotonoyl-CoA. Butanoyl-CoA + FAD <=> FADH2 + Crotonoyl-CoA (R01175, EC 1.3.8.1, 1.3.99.-). Catalysed by butyryl-CoA dehydrogenase: NJU99_00305; acyl-CoA dehydrogenase: NJU99_06180.
26. Crotonoyl-CoA <=> (S)-3-Hydroxybutanoyl-CoA. (S)-3-Hydroxybutanoyl-CoA <=> Crotonoyl-CoA + H2O (R03026, EC 4.2.1.17). Catalysed by 3-hydroxyacyl-CoA dehydrogenase / enoyl-CoA hydratase / 3-hydroxybutyryl-CoA epimerase: NJU99_06185.
27. (S)-3-Hydroxybutanoyl-CoA <=> Acetoacetyl-CoA. (S)-3-Hydroxybutanoyl-CoA + NAD+ <=> Acetoacetyl-CoA + NADH + H+ (R01975, EC 1.1.1.35). Catalysed by 3-hydroxyacyl-CoA dehydrogenase / enoyl-CoA hydratase / 3-hydroxybutyryl-CoA epimerase: NJU99_06185.
28. Acetoacetyl-CoA <=> Acetyl-CoA. 2 Acetyl-CoA <=> CoA + Acetoacetyl-CoA (R00238, EC 2.3.1.16, 2.3.1.9). Catalysed by acetyl-CoA C-acetyltransferase: NJU99_00355, NJU99_06190.

Fatty acid biosynthesis, initiation (module M00082, complete in this genome)
1. Acetyl-CoA => Malonyl-CoA. ATP + Acetyl-CoA + HCO3- <=> ADP + Orthophosphate + Malonyl-CoA (R00742, EC 6.4.1.2). Catalysed by acetyl-CoA carboxylase, biotin carboxylase subunit: NJU99_00415; acetyl-CoA carboxylase carboxyl transferase subunit alpha: accA (NJU99_01975); acetyl-CoA carboxylase carboxyl transferase subunit beta: accD (NJU99_03025); acetyl-CoA carboxylase biotin carboxyl carrier protein: accB (NJU99_00410).
2. Malonyl-CoA => Malonyl-[acyl-carrier protein]. Malonyl-CoA + Acyl-carrier protein <=> CoA + Malonyl-[acyl-carrier protein] (R01626, EC 2.3.1.39). Catalysed by [acyl-carrier-protein] S-malonyltransferase: fabD (NJU99_11170).
3. From the substrate of step 1: Acetyl-CoA => Acetyl-[acyl-carrier protein]. Reaction R01624. No gene is listed for this step.
4. Acetyl-[acyl-carrier protein] + Malonyl-[acyl-carrier protein] => Acetoacetyl-[acp]. Reaction R04355 (NJU99_01980), as in step 1 of module M00083.
Alternative to steps 3-4: Acetyl-CoA + Malonyl-[acyl-carrier protein] => Acetoacetyl-[acp]. Acetyl-CoA + Malonyl-[acyl-carrier protein] <=> Acetoacetyl-[acp] + CoA + CO2 (R10707, EC 2.3.1.180). Catalysed by 3-oxoacyl-[acyl-carrier-protein] synthase III: NJU99_13040.

Further reactions
Hexadecanoic acid => Palmitoyl-CoA. ATP + Hexadecanoic acid + CoA <=> AMP + Palmitoyl-CoA + Diphosphate (R01280, EC 6.2.1.3). Catalysed by long-chain-fatty-acid---CoA ligase: NJU99_06195, NJU99_12850.
Hexadecanoyl-[acp] => 3-Oxostearoyl-[acp]. Hexadecanoyl-[acp] + Malonyl-[acyl-carrier protein] <=> 3-Oxostearoyl-[acp] + Acyl-carrier protein + CO2 (R07762, EC 2.3.1.179). Catalysed by 3-oxoacyl-[acyl-carrier-protein] synthase II: NJU99_01980.
3-Oxostearoyl-[acp] => (3R)-3-Hydroxyoctadecanoyl-[acyl-carrier protein]. 3-Oxostearoyl-[acp] + NADPH + H+ <=> (3R)-3-Hydroxyoctadecanoyl-[acyl-carrier protein] + NADP+ (R07763, EC 1.1.1.100). Catalysed by 3-oxoacyl-[acyl-carrier protein] reductase: fabG, NJU99_03805.
(3R)-3-Hydroxyoctadecanoyl-[acyl-carrier protein] => (2E)-Octadecenoyl-[acp]. (3R)-3-Hydroxyoctadecanoyl-[acyl-carrier protein] <=> (2E)-Octadecenoyl-[acp] + H2O (R07764, EC 2.3.1.-, 4.2.1.-). Catalysed by 3-hydroxyacyl-[acyl-carrier-protein] dehydratase: fabZ.
(2E)-Octadecenoyl-[acp] => Octadecanoyl-[acyl-carrier protein]. (2E)-Octadecenoyl-[acp] + NADH + H+ <=> Octadecanoyl-[acyl-carrier protein] + NAD+ (R07765, EC 1.3.1.9). Catalysed by enoyl-[acyl-carrier protein] reductase I: fabI.

Modules complete in this genome
beta-Oxidation, acyl-CoA synthesis (M00086)
Fatty acid biosynthesis, initiation (M00082)
Fatty acid biosynthesis, elongation (M00083)
beta-Oxidation (M00087)
